A KEGG organism pathway
Organism: Punctularia strigosozonata (Eukaryotes > Fungi > Basidiomycetes > Agaricomycetes)
Derived from the reference map by orthology, which does not show that the pathway is active here.

Reaction sequence 1 (genes listed for only part of it)
(1) Acetyl-[acyl-carrier protein] + Malonyl-[acyl-carrier protein] => Acetoacetyl-[acp]. Acetyl-[acyl-carrier protein] + Malonyl-[acyl-carrier protein] <=> Acetoacetyl-[acp] + CO2 + Acyl-carrier protein (R04355, EC 2.3.1.86). Catalysed by fatty acid synthase subunit alpha, fungi type: PUNSTDRAFT_137436, PUNSTDRAFT_143350.
(2) Acetoacetyl-[acp] => (3R)-3-Hydroxybutanoyl-[acyl-carrier protein]. (3R)-3-Hydroxybutanoyl-[acyl-carrier protein] + NADP+ <=> Acetoacetyl-[acp] + NADPH + H+ (R04533, EC 1.1.1.100, 2.3.1.86). Catalysed by 3-oxoacyl-[acyl-carrier protein] reductase: PUNSTDRAFT_138441, PUNSTDRAFT_72361, PUNSTDRAFT_77832; fatty acid synthase subunit alpha, fungi type: PUNSTDRAFT_137436, PUNSTDRAFT_143350.
(3) (3R)-3-Hydroxybutanoyl-[acyl-carrier protein] => But-2-enoyl-[acyl-carrier protein]. Reaction R04428. No gene is listed for this step.
(4) But-2-enoyl-[acyl-carrier protein] => Butyryl-[acp]. Butyryl-[acp] + NADP+ <=> But-2-enoyl-[acyl-carrier protein] + NADPH + H+ (R04430, EC 1.3.1.-). Catalysed by mitochondrial enoyl-[acyl-carrier protein] reductase / trans-2-enoyl-CoA reductase: PUNSTDRAFT_106208.
(5) Butyryl-[acp] + Malonyl-[acyl-carrier protein] => 3-Oxohexanoyl-[acp]. Butyryl-[acp] + Malonyl-[acyl-carrier protein] <=> 3-Oxohexanoyl-[acp] + CO2 + Acyl-carrier protein (R04952, EC 2.3.1.86). Catalysed by fatty acid synthase subunit alpha, fungi type: PUNSTDRAFT_137436, PUNSTDRAFT_143350.
(6) 3-Oxohexanoyl-[acp] => (3R)-3-Hydroxyhexanoyl-[acyl-carrier protein]. (3R)-3-Hydroxyhexanoyl-[acyl-carrier protein] + NADP+ <=> 3-Oxohexanoyl-[acp] + NADPH + H+ (R04953, EC 1.1.1.100, 2.3.1.86). Catalysed by 3-oxoacyl-[acyl-carrier protein] reductase: PUNSTDRAFT_138441, PUNSTDRAFT_72361, PUNSTDRAFT_77832; fatty acid synthase subunit alpha, fungi type: PUNSTDRAFT_137436, PUNSTDRAFT_143350.
(7) (3R)-3-Hydroxyhexanoyl-[acyl-carrier protein] => trans-Hex-2-enoyl-[acp]. Reaction R04954. No gene is listed for this step.
(8) trans-Hex-2-enoyl-[acp] => Hexanoyl-[acp]. Hexanoyl-[acp] + NADP+ <=> trans-Hex-2-enoyl-[acp] + NADPH + H+ (R04956, EC 1.3.1.-). Catalysed by mitochondrial enoyl-[acyl-carrier protein] reductase / trans-2-enoyl-CoA reductase: PUNSTDRAFT_106208.
(9) Hexanoyl-[acp] + Malonyl-[acyl-carrier protein] => 3-Oxooctanoyl-[acp]. Hexanoyl-[acp] + Malonyl-[acyl-carrier protein] <=> 3-Oxooctanoyl-[acp] + CO2 + Acyl-carrier protein (R04957, EC 2.3.1.86). Catalysed by fatty acid synthase subunit alpha, fungi type: PUNSTDRAFT_137436, PUNSTDRAFT_143350.
(10) 3-Oxooctanoyl-[acp] => (3R)-3-Hydroxyoctanoyl-[acyl-carrier protein]. (3R)-3-Hydroxyoctanoyl-[acyl-carrier protein] + NADP+ <=> 3-Oxooctanoyl-[acp] + NADPH + H+ (R04536, EC 1.1.1.100, 2.3.1.86). Catalysed by 3-oxoacyl-[acyl-carrier protein] reductase: PUNSTDRAFT_138441, PUNSTDRAFT_72361, PUNSTDRAFT_77832; fatty acid synthase subunit alpha, fungi type: PUNSTDRAFT_137436, PUNSTDRAFT_143350.
(11) (3R)-3-Hydroxyoctanoyl-[acyl-carrier protein] => trans-Oct-2-enoyl-[acp]. Reaction R04537. No gene is listed for this step.
(12) trans-Oct-2-enoyl-[acp] => Octanoyl-[acp]. Octanoyl-[acp] + NADP+ <=> trans-Oct-2-enoyl-[acp] + NADPH + H+ (R04959, EC 1.3.1.-). Catalysed by mitochondrial enoyl-[acyl-carrier protein] reductase / trans-2-enoyl-CoA reductase: PUNSTDRAFT_106208.
(13) Octanoyl-[acp] + Malonyl-[acyl-carrier protein] => 3-Oxodecanoyl-[acp]. Octanoyl-[acp] + Malonyl-[acyl-carrier protein] <=> 3-Oxodecanoyl-[acp] + CO2 + Acyl-carrier protein (R04960, EC 2.3.1.86). Catalysed by fatty acid synthase subunit alpha, fungi type: PUNSTDRAFT_137436, PUNSTDRAFT_143350.
(14) 3-Oxodecanoyl-[acp] => (3R)-3-Hydroxydecanoyl-[acyl-carrier protein]. (3R)-3-Hydroxydecanoyl-[acyl-carrier protein] + NADP+ <=> 3-Oxodecanoyl-[acp] + NADPH (R04534, EC 1.1.1.100, 2.3.1.86). Catalysed by 3-oxoacyl-[acyl-carrier protein] reductase: PUNSTDRAFT_138441, PUNSTDRAFT_72361, PUNSTDRAFT_77832; fatty acid synthase subunit alpha, fungi type: PUNSTDRAFT_137436, PUNSTDRAFT_143350.
(15) (3R)-3-Hydroxydecanoyl-[acyl-carrier protein] => trans-Dec-2-enoyl-[acp]. Reaction R04535. No gene is listed for this step.
(16) trans-Dec-2-enoyl-[acp] => Decanoyl-[acp]. Decanoyl-[acp] + NADP+ <=> trans-Dec-2-enoyl-[acp] + NADPH + H+ (R04962, EC 1.3.1.-). Catalysed by mitochondrial enoyl-[acyl-carrier protein] reductase / trans-2-enoyl-CoA reductase: PUNSTDRAFT_106208.
(17) Decanoyl-[acp] + Malonyl-[acyl-carrier protein] => 3-Oxododecanoyl-[acp]. Decanoyl-[acp] + Malonyl-[acyl-carrier protein] <=> 3-Oxododecanoyl-[acp] + CO2 + Acyl-carrier protein (R04963, EC 2.3.1.86). Catalysed by fatty acid synthase subunit alpha, fungi type: PUNSTDRAFT_137436, PUNSTDRAFT_143350.
(18) 3-Oxododecanoyl-[acp] => (3R)-3-Hydroxydodecanoyl-[acyl-carrier protein]. (3R)-3-Hydroxydodecanoyl-[acyl-carrier protein] + NADP+ <=> 3-Oxododecanoyl-[acp] + NADPH + H+ (R04964, EC 1.1.1.100, 2.3.1.86). Catalysed by 3-oxoacyl-[acyl-carrier protein] reductase: PUNSTDRAFT_138441, PUNSTDRAFT_72361, PUNSTDRAFT_77832; fatty acid synthase subunit alpha, fungi type: PUNSTDRAFT_137436, PUNSTDRAFT_143350.
(19) (3R)-3-Hydroxydodecanoyl-[acyl-carrier protein] => trans-Dodec-2-enoyl-[acp]. Reaction R04965. No gene is listed for this step.
(20) trans-Dodec-2-enoyl-[acp] => Dodecanoyl-[acyl-carrier protein]. Dodecanoyl-[acyl-carrier protein] + NADP+ <=> trans-Dodec-2-enoyl-[acp] + NADPH + H+ (R04725, EC 1.3.1.-). Catalysed by mitochondrial enoyl-[acyl-carrier protein] reductase / trans-2-enoyl-CoA reductase: PUNSTDRAFT_106208.
(21) Dodecanoyl-[acyl-carrier protein] + Malonyl-[acyl-carrier protein] => 3-Oxotetradecanoyl-[acp]. Dodecanoyl-[acyl-carrier protein] + Malonyl-[acyl-carrier protein] <=> 3-Oxotetradecanoyl-[acp] + CO2 + Acyl-carrier protein (R04726, EC 2.3.1.86). Catalysed by fatty acid synthase subunit alpha, fungi type: PUNSTDRAFT_137436, PUNSTDRAFT_143350.
(22) 3-Oxotetradecanoyl-[acp] => (3R)-3-Hydroxytetradecanoyl-[acyl-carrier protein]. (3R)-3-Hydroxytetradecanoyl-[acyl-carrier protein] + NADP+ <=> 3-Oxotetradecanoyl-[acp] + NADPH + H+ (R04566, EC 1.1.1.100, 2.3.1.86). Catalysed by 3-oxoacyl-[acyl-carrier protein] reductase: PUNSTDRAFT_138441, PUNSTDRAFT_72361, PUNSTDRAFT_77832; fatty acid synthase subunit alpha, fungi type: PUNSTDRAFT_137436, PUNSTDRAFT_143350.
(23) (3R)-3-Hydroxytetradecanoyl-[acyl-carrier protein] => trans-Tetradec-2-enoyl-[acp]. Reaction R04568. No gene is listed for this step.
(24) trans-Tetradec-2-enoyl-[acp] => Tetradecanoyl-[acp]. Tetradecanoyl-[acp] + NADP+ <=> trans-Tetradec-2-enoyl-[acp] + NADPH + H+ (R04967, EC 1.3.1.-). Catalysed by mitochondrial enoyl-[acyl-carrier protein] reductase / trans-2-enoyl-CoA reductase: PUNSTDRAFT_106208.
(25) Tetradecanoyl-[acp] + Malonyl-[acyl-carrier protein] => 3-Oxohexadecanoyl-[acp]. Tetradecanoyl-[acp] + Malonyl-[acyl-carrier protein] <=> 3-Oxohexadecanoyl-[acp] + CO2 + Acyl-carrier protein (R04968, EC 2.3.1.86). Catalysed by fatty acid synthase subunit alpha, fungi type: PUNSTDRAFT_137436, PUNSTDRAFT_143350.
(26) 3-Oxohexadecanoyl-[acp] => (3R)-3-Hydroxypalmitoyl-[acyl-carrier protein]. (3R)-3-Hydroxypalmitoyl-[acyl-carrier protein] + NADP+ <=> 3-Oxohexadecanoyl-[acp] + NADPH + H+ (R04543, EC 1.1.1.100, 2.3.1.86). Catalysed by 3-oxoacyl-[acyl-carrier protein] reductase: PUNSTDRAFT_138441, PUNSTDRAFT_72361, PUNSTDRAFT_77832; fatty acid synthase subunit alpha, fungi type: PUNSTDRAFT_137436, PUNSTDRAFT_143350.
(27) (3R)-3-Hydroxypalmitoyl-[acyl-carrier protein] => trans-Hexadec-2-enoyl-[acp]. Reaction R04544. No gene is listed for this step.
(28) trans-Hexadec-2-enoyl-[acp] => Hexadecanoyl-[acp]. Hexadecanoyl-[acp] + NADP+ <=> trans-Hexadec-2-enoyl-[acp] + NADPH + H+ (R04970, EC 1.3.1.-). Catalysed by mitochondrial enoyl-[acyl-carrier protein] reductase / trans-2-enoyl-CoA reductase: PUNSTDRAFT_106208.

Reaction sequence 2 (genes listed for only part of it)
(1) Palmitoyl-CoA => trans-Hexadec-2-enoyl-CoA. Palmitoyl-CoA + FAD <=> trans-Hexadec-2-enoyl-CoA + FADH2 (R01279, EC 1.3.3.6, 1.3.8.7). Catalysed by acyl-CoA oxidase: PUNSTDRAFT_127660, PUNSTDRAFT_131278, PUNSTDRAFT_64010; acyl-CoA dehydrogenase: PUNSTDRAFT_100404.
(2) trans-Hexadec-2-enoyl-CoA <=> (S)-3-Hydroxyhexadecanoyl-CoA. (S)-3-Hydroxyhexadecanoyl-CoA <=> trans-Hexadec-2-enoyl-CoA + H2O (R04738, EC 4.2.1.17). Catalysed by enoyl-CoA hydratase: PUNSTDRAFT_118995.
(3) (S)-3-Hydroxyhexadecanoyl-CoA <=> 3-Oxopalmitoyl-CoA. Reaction R04737. No gene is listed for this step.
(4) 3-Oxopalmitoyl-CoA <=> Tetradecanoyl-CoA + Acetyl-CoA. Tetradecanoyl-CoA + Acetyl-CoA <=> CoA + 3-Oxopalmitoyl-CoA (R03991, EC 2.3.1.16). Catalysed by acetyl-CoA acyltransferase 1: PUNSTDRAFT_101172, PUNSTDRAFT_117406, PUNSTDRAFT_117650.
(5) Tetradecanoyl-CoA => trans-Tetradec-2-enoyl-CoA. Tetradecanoyl-CoA + FAD <=> trans-Tetradec-2-enoyl-CoA + FADH2 (R03990, EC 1.3.3.6, 1.3.8.7). Catalysed by acyl-CoA oxidase: PUNSTDRAFT_127660, PUNSTDRAFT_131278, PUNSTDRAFT_64010; acyl-CoA dehydrogenase: PUNSTDRAFT_100404.
(6) trans-Tetradec-2-enoyl-CoA <=> (S)-3-Hydroxytetradecanoyl-CoA. (S)-3-Hydroxytetradecanoyl-CoA <=> trans-Tetradec-2-enoyl-CoA + H2O (R04740, EC 4.2.1.17). Catalysed by enoyl-CoA hydratase: PUNSTDRAFT_118995.
(7) (S)-3-Hydroxytetradecanoyl-CoA <=> 3-Oxotetradecanoyl-CoA. Reaction R04739. No gene is listed for this step.
(8) 3-Oxotetradecanoyl-CoA <=> Lauroyl-CoA + Acetyl-CoA. Lauroyl-CoA + Acetyl-CoA <=> CoA + 3-Oxotetradecanoyl-CoA (R03858, EC 2.3.1.16). Catalysed by acetyl-CoA acyltransferase 1: PUNSTDRAFT_101172, PUNSTDRAFT_117406, PUNSTDRAFT_117650.
(9) Lauroyl-CoA => 2-trans-Dodecenoyl-CoA. Lauroyl-CoA + FAD <=> 2-trans-Dodecenoyl-CoA + FADH2 (R03857, EC 1.3.3.6, 1.3.8.7). Catalysed by acyl-CoA oxidase: PUNSTDRAFT_127660, PUNSTDRAFT_131278, PUNSTDRAFT_64010; acyl-CoA dehydrogenase: PUNSTDRAFT_100404.
(10) 2-trans-Dodecenoyl-CoA <=> (S)-3-Hydroxydodecanoyl-CoA. (S)-3-Hydroxydodecanoyl-CoA <=> 2-trans-Dodecenoyl-CoA + H2O (R04170, EC 4.2.1.17). Catalysed by enoyl-CoA hydratase: PUNSTDRAFT_118995.
(11) (S)-3-Hydroxydodecanoyl-CoA <=> 3-Oxododecanoyl-CoA. Reaction R04741. No gene is listed for this step.
(12) 3-Oxododecanoyl-CoA <=> Decanoyl-CoA + Acetyl-CoA. Decanoyl-CoA + Acetyl-CoA <=> CoA + 3-Oxododecanoyl-CoA (R04742, EC 2.3.1.16). Catalysed by acetyl-CoA acyltransferase 1: PUNSTDRAFT_101172, PUNSTDRAFT_117406, PUNSTDRAFT_117650.
(13) Decanoyl-CoA => trans-Dec-2-enoyl-CoA. Decanoyl-CoA + FAD <=> trans-Dec-2-enoyl-CoA + FADH2 (R04754, EC 1.3.3.6, 1.3.8.7). Catalysed by acyl-CoA oxidase: PUNSTDRAFT_127660, PUNSTDRAFT_131278, PUNSTDRAFT_64010; acyl-CoA dehydrogenase: PUNSTDRAFT_100404.
(14) trans-Dec-2-enoyl-CoA <=> (S)-Hydroxydecanoyl-CoA. (S)-Hydroxydecanoyl-CoA <=> trans-Dec-2-enoyl-CoA + H2O (R04744, EC 4.2.1.17). Catalysed by enoyl-CoA hydratase: PUNSTDRAFT_118995.
(15) (S)-Hydroxydecanoyl-CoA <=> 3-Oxodecanoyl-CoA. Reaction R04743. No gene is listed for this step.
(16) 3-Oxodecanoyl-CoA <=> Octanoyl-CoA + Acetyl-CoA. Octanoyl-CoA + Acetyl-CoA <=> CoA + 3-Oxodecanoyl-CoA (R03778, EC 2.3.1.16). Catalysed by acetyl-CoA acyltransferase 1: PUNSTDRAFT_101172, PUNSTDRAFT_117406, PUNSTDRAFT_117650.
(17) Octanoyl-CoA => trans-Oct-2-enoyl-CoA. Octanoyl-CoA + FAD <=> trans-Oct-2-enoyl-CoA + FADH2 (R03777, EC 1.3.3.6, 1.3.8.7). Catalysed by acyl-CoA oxidase: PUNSTDRAFT_127660, PUNSTDRAFT_131278, PUNSTDRAFT_64010; acyl-CoA dehydrogenase: PUNSTDRAFT_100404.
(18) trans-Oct-2-enoyl-CoA <=> (S)-3-Hydroxyoctanoyl-CoA. (S)-3-Hydroxyoctanoyl-CoA <=> trans-Oct-2-enoyl-CoA + H2O (R04746, EC 4.2.1.17). Catalysed by enoyl-CoA hydratase: PUNSTDRAFT_118995.
(19) (S)-3-Hydroxyoctanoyl-CoA <=> 3-Oxooctanoyl-CoA. Reaction R04745. No gene is listed for this step.
(20) 3-Oxooctanoyl-CoA <=> Hexanoyl-CoA + Acetyl-CoA. Hexanoyl-CoA + Acetyl-CoA <=> CoA + 3-Oxooctanoyl-CoA (R04747, EC 2.3.1.16). Catalysed by acetyl-CoA acyltransferase 1: PUNSTDRAFT_101172, PUNSTDRAFT_117406, PUNSTDRAFT_117650.
(21) Hexanoyl-CoA => trans-Hex-2-enoyl-CoA. Hexanoyl-CoA + FAD <=> trans-Hex-2-enoyl-CoA + FADH2 (R04751, EC 1.3.3.6, 1.3.8.5, 1.3.8.7). Catalysed by acyl-CoA oxidase: PUNSTDRAFT_127660, PUNSTDRAFT_131278, PUNSTDRAFT_64010; acyl-CoA dehydrogenase: PUNSTDRAFT_100404; short-chain 2-methylacyl-CoA dehydrogenase: PUNSTDRAFT_132268.
(22) trans-Hex-2-enoyl-CoA <=> (S)-Hydroxyhexanoyl-CoA. (S)-Hydroxyhexanoyl-CoA <=> trans-Hex-2-enoyl-CoA + H2O (R04749, EC 4.2.1.17). Catalysed by enoyl-CoA hydratase: PUNSTDRAFT_118995.
(23) (S)-Hydroxyhexanoyl-CoA <=> 3-Oxohexanoyl-CoA. Reaction R04748. No gene is listed for this step.
(24) 3-Oxohexanoyl-CoA <=> Butanoyl-CoA + Acetyl-CoA. Acetyl-CoA + Butanoyl-CoA <=> CoA + 3-Oxohexanoyl-CoA (R01177, EC 2.3.1.16, 2.3.1.9). Catalysed by acetyl-CoA C-acetyltransferase: PUNSTDRAFT_119608, PUNSTDRAFT_133900; acetyl-CoA acyltransferase 1: PUNSTDRAFT_101172, PUNSTDRAFT_117406, PUNSTDRAFT_117650.
(25) Butanoyl-CoA <=> Crotonoyl-CoA. Butanoyl-CoA + FAD <=> FADH2 + Crotonoyl-CoA (R01175, EC 1.3.3.6, 1.3.8.7). Catalysed by acyl-CoA oxidase: PUNSTDRAFT_127660, PUNSTDRAFT_131278, PUNSTDRAFT_64010; acyl-CoA dehydrogenase: PUNSTDRAFT_100404; short-chain 2-methylacyl-CoA dehydrogenase: PUNSTDRAFT_132268.
(26) Crotonoyl-CoA <=> (S)-3-Hydroxybutanoyl-CoA. (S)-3-Hydroxybutanoyl-CoA <=> Crotonoyl-CoA + H2O (R03026, EC 4.2.1.17). Catalysed by enoyl-CoA hydratase: PUNSTDRAFT_118995.
(27) (S)-3-Hydroxybutanoyl-CoA <=> Acetoacetyl-CoA. Reaction R01975. No gene is listed for this step.
(28) Acetoacetyl-CoA <=> Acetyl-CoA. 2 Acetyl-CoA <=> CoA + Acetoacetyl-CoA (R00238, EC 2.3.1.16, 2.3.1.9). Catalysed by acetyl-CoA C-acetyltransferase: PUNSTDRAFT_119608, PUNSTDRAFT_133900; acetyl-CoA acyltransferase 1: PUNSTDRAFT_101172, PUNSTDRAFT_117406, PUNSTDRAFT_117650.

Reaction sequence 3 (genes listed for only part of it)
(1) (6Z,9Z,12Z,15Z,18Z,21Z)-Tetracosahexaenoyl-CoA => (2E,6Z,9Z,12Z,15Z,18Z,21Z)-Tetracosaheptaenoyl-CoA. (6Z,9Z,12Z,15Z,18Z,21Z)-Tetracosahexaenoyl-CoA + Oxygen <=> (2E,6Z,9Z,12Z,15Z,18Z,21Z)-Tetracosaheptaenoyl-CoA + Hydrogen peroxide (R07934, EC 1.3.3.6). Catalysed by acyl-CoA oxidase: PUNSTDRAFT_127660, PUNSTDRAFT_131278, PUNSTDRAFT_64010.
(2) (2E,6Z,9Z,12Z,15Z,18Z,21Z)-Tetracosaheptaenoyl-CoA => (3R,6Z,9Z,12Z,15Z,18Z,21Z)-3-Hydroxytetracosahexaenoyl-CoA. Reaction R07935. No gene is listed for this step.
(3) (3R,6Z,9Z,12Z,15Z,18Z,21Z)-3-Hydroxytetracosahexaenoyl-CoA => (6Z,9Z,12Z,15Z,18Z,21Z)-3-Oxotetracosahexaenoyl-CoA. Reaction R07936. No gene is listed for this step.
(4) (6Z,9Z,12Z,15Z,18Z,21Z)-3-Oxotetracosahexaenoyl-CoA => (4Z,7Z,10Z,13Z,16Z,19Z)-Docosahexaenoyl-CoA. (4Z,7Z,10Z,13Z,16Z,19Z)-Docosahexaenoyl-CoA + Acetyl-CoA <=> CoA + (6Z,9Z,12Z,15Z,18Z,21Z)-3-Oxotetracosahexaenoyl-CoA (R07937, EC 2.3.1.16). Catalysed by acetyl-CoA acyltransferase 1: PUNSTDRAFT_101172, PUNSTDRAFT_117406, PUNSTDRAFT_117650.
(5) New starting compound: (6Z,9Z,12Z,15Z,18Z)-Tetracosapentaenoyl-CoA => (2E,6Z,9Z,12Z,15Z,18Z)-Tetracosahexaenoyl-CoA. (6Z,9Z,12Z,15Z,18Z)-Tetracosapentaenoyl-CoA + Oxygen <=> (2E,6Z,9Z,12Z,15Z,18Z)-Tetracosahexaenoyl-CoA + Hydrogen peroxide (R07950, EC 1.3.3.6). Catalysed by acyl-CoA oxidase: PUNSTDRAFT_127660, PUNSTDRAFT_131278, PUNSTDRAFT_64010.
(6) (2E,6Z,9Z,12Z,15Z,18Z)-Tetracosahexaenoyl-CoA => (3R,6Z,9Z,12Z,15Z,18Z)-3-Hydroxytetracosapentaenoyl-CoA. Reaction R07951. No gene is listed for this step.
(7) (3R,6Z,9Z,12Z,15Z,18Z)-3-Hydroxytetracosapentaenoyl-CoA => (6Z,9Z,12Z,15Z,18Z)-3-Oxotetracosapentaenoyl-CoA. Reaction R07952. No gene is listed for this step.
(8) (6Z,9Z,12Z,15Z,18Z)-3-Oxotetracosapentaenoyl-CoA => (4Z,7Z,10Z,13Z,16Z)-Docosapentaenoyl-CoA. (4Z,7Z,10Z,13Z,16Z)-Docosapentaenoyl-CoA + Acetyl-CoA <=> CoA + (6Z,9Z,12Z,15Z,18Z)-3-Oxotetracosapentaenoyl-CoA (R07953, EC 2.3.1.16). Catalysed by acetyl-CoA acyltransferase 1: PUNSTDRAFT_101172, PUNSTDRAFT_117406, PUNSTDRAFT_117650.

Further reactions
- trans-Hex-2-enoyl-CoA => Hexanoyl-CoA. trans-Hex-2-enoyl-CoA + NADPH + H+ <=> Hexanoyl-CoA + NADP+ (R06985, EC 1.3.1.38). Catalysed by mitochondrial enoyl-[acyl-carrier protein] reductase / trans-2-enoyl-CoA reductase: PUNSTDRAFT_106208.
- trans-Oct-2-enoyl-CoA => Octanoyl-CoA. Octanoyl-CoA + NADP+ <=> trans-Oct-2-enoyl-CoA + NADPH + H+ (R03776, EC 1.3.1.38). Catalysed by mitochondrial enoyl-[acyl-carrier protein] reductase / trans-2-enoyl-CoA reductase: PUNSTDRAFT_106208.
- trans-Dec-2-enoyl-CoA => Decanoyl-CoA. Decanoyl-CoA + NADP+ <=> trans-Dec-2-enoyl-CoA + NADPH + H+ (R04753, EC 1.3.1.38). Catalysed by mitochondrial enoyl-[acyl-carrier protein] reductase / trans-2-enoyl-CoA reductase: PUNSTDRAFT_106208.
- 2-trans-Dodecenoyl-CoA => Lauroyl-CoA. Lauroyl-CoA + NADP+ <=> 2-trans-Dodecenoyl-CoA + NADPH + H+ (R03856, EC 1.3.1.38). Catalysed by mitochondrial enoyl-[acyl-carrier protein] reductase / trans-2-enoyl-CoA reductase: PUNSTDRAFT_106208.
- trans-Tetradec-2-enoyl-CoA => Tetradecanoyl-CoA. Tetradecanoyl-CoA + NADP+ <=> trans-Tetradec-2-enoyl-CoA + NADPH + H+ (R03989, EC 1.3.1.38). Catalysed by mitochondrial enoyl-[acyl-carrier protein] reductase / trans-2-enoyl-CoA reductase: PUNSTDRAFT_106208.
- trans-Hexadec-2-enoyl-CoA => Palmitoyl-CoA. Palmitoyl-CoA + NADP+ <=> trans-Hexadec-2-enoyl-CoA + NADPH + H+ (R01278, EC 1.3.1.38). Catalysed by mitochondrial enoyl-[acyl-carrier protein] reductase / trans-2-enoyl-CoA reductase: PUNSTDRAFT_106208.
- Acetyl-CoA => Malonyl-CoA. ATP + Acetyl-CoA + HCO3- <=> ADP + Orthophosphate + Malonyl-CoA (R00742, EC 6.4.1.2). Catalysed by acetyl-CoA carboxylase / biotin carboxylase 1: PUNSTDRAFT_66829.
- Hexadecanoic acid => Palmitoyl-CoA. ATP + Hexadecanoic acid + CoA <=> AMP + Palmitoyl-CoA + Diphosphate (R01280, EC 6.2.1.3). Catalysed by long-chain-fatty-acid---CoA ligase: PUNSTDRAFT_122512, PUNSTDRAFT_47052, PUNSTDRAFT_69606, PUNSTDRAFT_70178.
- 3-Oxostearoyl-[acp] => (3R)-3-Hydroxyoctadecanoyl-[acyl-carrier protein]. 3-Oxostearoyl-[acp] + NADPH + H+ <=> (3R)-3-Hydroxyoctadecanoyl-[acyl-carrier protein] + NADP+ (R07763, EC 1.1.1.100). Catalysed by 3-oxoacyl-[acyl-carrier protein] reductase: PUNSTDRAFT_138441, PUNSTDRAFT_72361, PUNSTDRAFT_77832.
- Palmitoyl-CoA => Hexadecanoic acid. Palmitoyl-CoA + H2O <=> CoA + Hexadecanoic acid (R01274, EC 3.1.2.22). Catalysed by palmitoyl-protein thioesterase: PUNSTDRAFT_142006.
- 3-Oxostearoyl-CoA => 3-Hydroxyoctadecanoyl-CoA. 3-Oxostearoyl-CoA + NADPH + H+ <=> 3-Hydroxyoctadecanoyl-CoA + NADP+ (R07759, EC 1.1.1.330). Catalysed by 17beta-estradiol 17-dehydrogenase / very-long-chain 3-oxoacyl-CoA reductase: PUNSTDRAFT_105471.
- 3-Hydroxyoctadecanoyl-CoA => (2E)-Octadecenoyl-CoA. 3-Hydroxyoctadecanoyl-CoA <=> (2E)-Octadecenoyl-CoA + H2O (R07760, EC 4.2.1.134). Catalysed by very-long-chain (3R)-3-hydroxyacyl-CoA dehydratase: PUNSTDRAFT_42833.
- (2E)-Octadecenoyl-CoA => Stearoyl-CoA. (2E)-Octadecenoyl-CoA + NADPH + H+ <=> Stearoyl-CoA + NADP+ (R07761, EC 1.3.1.93). Catalysed by very-long-chain enoyl-CoA reductase: PUNSTDRAFT_116689.
- Links Stearoyl-CoA and Oleoyl-CoA. Stearoyl-CoA + 2 Ferrocytochrome b5 + Oxygen + 2 H+ <=> Oleoyl-CoA + 2 Ferricytochrome b5 + 2 H2O (R02222, EC 1.14.19.1). Catalysed by stearoyl-CoA desaturase (Delta-9 desaturase): PUNSTDRAFT_116988, PUNSTDRAFT_48807, PUNSTDRAFT_52308.
- Links Oleoyl-CoA and Linoleoyl-CoA. Oleoyl-CoA + 2 Ferrocytochrome b5 + Oxygen + 2 H+ <=> Linoleoyl-CoA + 2 Ferricytochrome b5 + 2 H2O (R11043, EC 1.14.19.6). Catalysed by omega-6 fatty acid desaturase / acyl-lipid omega-6 desaturase (Delta-12 desaturase): PUNSTDRAFT_141429.

This pathway is Fatty acid metabolism - Punctularia strigosozonata.
KEGG pathway psq01212
Class: Pathway map

Modules complete in this genome
- beta-Oxidation, acyl-CoA synthesis (M00086)
- Fatty acid biosynthesis, elongation (M00083)
